One subsystem of Path2Models BMID000000142179, a genome-scale metabolic model of Propionibacterium acidipropionici (strain ATCC 4875 / DSM 20272 / JCM 6432 / NBRC 12425 / NCIMB 8070): 23 reactions and 17 genes.
The model assigns no subsystems; reactions are grouped by the KEGG pathway of their KEGG reaction, so a group may be only a fragment of its pathway. Arrows are two-way because the pipeline did not curate directions.

1. L-Glutamate:ammonia ligase (ADP-forming), EC 6.3.1.2
   H(+) + L-glutamine zwitterion + ADP + phosphate ⇌ NH4(+) + ATP + L-glutamate  (intracellular)
   Genes: PACID_11930 or PACID_12010

2. L-Glutamate:NADP+ oxidoreductase (transaminating), EC 1.4.1.13
   H(+) + 2-oxoglutarate + L-glutamine zwitterion + NADPH ⇌ NADP(+) + 2 L-glutamate  (intracellular)
   Genes: PACID_18200 or PACID_18210 or PACID_22010 or PACID_19460 or PACID_19520

3. L-glutamate:NAD+ oxidoreductase (transaminating), EC 1.4.1.14
   H(+) + NADH(2-) + 2-oxoglutarate + L-glutamine zwitterion ⇌ NAD(+) + 2 L-glutamate  (intracellular)
   Genes: PACID_18200 or PACID_18210 or PACID_22010 or PACID_19460 or PACID_19520

4. L-Glutamate:NADP+ oxidoreductase (deaminating), EC 1.4.1.13, 1.4.1.2, 1.4.1.3, 1.4.1.4
   H2O + NADP(+) + L-glutamate ⇌ H(+) + NH4(+) + 2-oxoglutarate + NADPH  (intracellular)
   Genes: PACID_22010 or PACID_18200 or PACID_18210

5. L-glutamate:NAD+ oxidoreductase (deaminating), EC 1.4.1.2, 1.4.1.3, 1.4.1.4
   H2O + NAD(+) + L-glutamate ⇌ H(+) + NADH(2-) + NH4(+) + 2-oxoglutarate  (intracellular)
   Genes: PACID_22010 or PACID_18200 or PACID_18210

6. NIRBD-RXN.c, EC 1.6.6.-, 1.7.1.4
   5 H(+) + 3 NADH(2-) + nitrite ⇌ NH4(+) + 2 H2O + 3 NAD(+)  (intracellular)
   Genes: PACID_33080

7. nitrite:NAD+ oxidoreductase, EC 1.17.3.2, 1.7.1.1, 1.7.1.2
   H(+) + NADH(2-) + nitrate ⇌ nitrite + H2O + NAD(+)  (intracellular)
   Genes: PACID_02700 or PACID_02710 or PACID_02720 or PACID_02730

8. nitrous-oxide:NAD+ oxidoreductase, EC 1.7.1.14, 1.7.2.5, 1.7.99.7
   H2O + dinitrogen oxide + NAD(+) ⇌ H(+) + NADH(2-) + 2 nitric oxide  (intracellular)
   Genes: PACID_27170 or PACID_31710

9. nitric-oxide:ferricytochrome-c oxidoreductase, EC 1.7.2.1
   H2O + nitric oxide + ferricytochrome c ⇌ H(+) + nitrite + ferrocytochrome c  (intracellular)
   Genes: PACID_02330

10. nitrous-oxide:ferricytochrome-c oxidoreductase, EC 1.7.2.5
   H2O + 2 ferricytochrome c + dinitrogen oxide ⇌ 2 H(+) + 2 nitric oxide + 2 ferrocytochrome c  (intracellular)
   Genes: PACID_27170 or PACID_31710

11. ammonia:ferricytochrome-c oxidoreductase, EC 1.7.2.2
   6 H(+) + nitrite + 6 ferrocytochrome c ⇌ NH4(+) + 2 H2O + 6 ferricytochrome c  (intracellular)
   Genes: PACID_33080

12. Nitrite reductase (NAD(P)H), EC 1.7.1.4
   5 H(+) + nitrite + 3 NADPH ⇌ NH4(+) + 2 H2O + 3 NADP(+)  (intracellular)
   Genes: PACID_33080

13. nitrite:NADP+ oxidoreductase, EC 1.7.1.1, 1.7.1.2, 1.7.1.3
   H(+) + nitrate + NADPH ⇌ nitrite + H2O + NADP(+)  (intracellular)
   Genes: PACID_02700 or PACID_02710 or PACID_02720 or PACID_02730

14. nitrous-oxide:NADP+ oxidoreductase, EC 1.7.1.14, 1.7.2.5
   H2O + NADP(+) + dinitrogen oxide ⇌ H(+) + 2 nitric oxide + NADPH  (intracellular)
   Genes: PACID_27170 or PACID_31710

15. nitric-oxide:oxidized azurin oxidoreductase, EC 1.7.2.1
   H2O + nitric oxide + an oxidized azurin ⇌ H(+) + nitrite + a reduced azurin  (intracellular)
   Genes: PACID_02330

16. nitrite:acceptor oxidoreductase, EC 1.7.99.4
   nitrite + H2O + an oxidized electron acceptor ⇌ nitrate + AH2  (intracellular)
   Genes: PACID_02700 or PACID_02710 or PACID_02720 or PACID_02730

17. nitrite:ferredoxin oxidoreductase, EC 1.7.7.2
   nitrite + 2 oxidized ferredoxin + H2O ⇌ 2 reduced ferredoxin + nitrate  (intracellular)
   Genes: PACID_02700 or PACID_02710 or PACID_02720 or PACID_02730

18. Ammonia:ferredoxin oxidoreductase, EC 1.7.7.1
   7 H(+) + nitrite + 6 reduced ferredoxin ⇌ NH4(+) + 6 oxidized ferredoxin + 2 H2O  (intracellular)
   Genes: PACID_33080

19. Carbon-dioxide:ammonia ligase (ADP-forming,carbamate-phosphorylating), EC 6.3.4.16
   3 H(+) + carbamoyl phosphate(2-) + 2 ADP + phosphate ⇌ CO(2) + NH4(+) + H2O + 2 ATP  (intracellular)
   Genes: PACID_05500

20. carbonate hydro-lyase (carbon-dioxide-forming), EC 1.6.5.4, 4.2.1.1
   H(+) + bicarbonate ⇌ CO(2) + H2O  (intracellular)
   Genes: PACID_16140

21. R09809, EC 1.7.1.14
   H2O + dinitrogen oxide ⇌ NH4(+) + nitric oxide  (intracellular)
   Genes: PACID_27170 or PACID_31710

22. R09808, EC 1.7.1.14
   dinitrogen oxide + dinitrogen ⇌ hydrogen azide + nitric oxide  (intracellular)
   Genes: PACID_27170 or PACID_31710

23. ATP:carbamate phosphotransferase, EC 2.7.2.2, 6.3.4.16
   ATP + carbamate ⇌ carbamoyl phosphate(2-) + ADP  (intracellular)
   Genes: PACID_05500

Subsystem: Nitrogen metabolism